SRR9205905.asm1 (Gibbons-Lab/2021_microbiome_course_data): Alternate Carbon Metabolism
Organism: an organism or community that the file does not name
121 reactions and 103 genes.
The model file names no subsystems; reactions are grouped by the subsystem or pathway that their identifiers have in BiGG, VMH, KEGG or MetaCyc, so a group may be only a fragment of its pathway.

- 3-Hydroxypropanal + H+ + NADPH <-> 1,3-Propanediol + NADP+ in the cytosol. 1,3-propanediol dehydrogenase, encoded by k141_18_236.
- 2-Dehydro-D-gluconate + H+ + NADH -> D-Gluconate + NAD+ in the cytosol. 2-dehydro-D-gluconate reductase (NADH), encoded by k141_31_63.
- D-Gluconate + NAD+ <-> 5-Dehydro-D-gluconate + H+ + NADH in the cytosol. 5-keto-D-gluconate 5-reductase, encoded by k141_10_119.
- 5-Dehydro-D-gluconate + H+ + NADPH -> D-Gluconate + NADP+ in the cytosol. 5-dehydro-D-gluconate reductase (EC 1.1.1.69), encoded by k141_10_119.
- ATP + D-Gluconate -> 6-Phospho-D-gluconate + ADP + H+ in the cytosol. Gluconokinase (EC 2.7.1.12), encoded by k141_32_70.
- 5-Dehydro-D-gluconate + H+ + NADH <-> L-Idonate + NAD+ in the cytosol. L-idonate 5-dehydrogenase (EC 1.1.1.264, 1.1.1.366), no gene assigned.
- 2-Dehydro-D-gluconate + H+ + NADPH -> D-Gluconate + NADP+ in the cytosol. 2-dehydro-D-gluconate reductase (NADPH) (EC 1.1.1.215), encoded by k141_31_63.
- 1,4-alpha-D-glucan -> Maltohexaose in the cytosol. Alpha-amylase, encoded by k141_45_286.
- Maltose + Maltohexaose -> D-Glucose + Maltoheptaose in the cytosol. Amylomaltase (maltohexaose) (EC 2.4.1.25), encoded by k141_56_360.
- D-Glucose <-> D-Fructose in the cytosol. Xylose isomerase (EC 5.3.1.5), encoded by k141_63_74.
- ATP + D-Fructose -> ADP + D-Fructose 6-phosphate + H+ in the cytosol. Hexokinase (D-fructose:ATP) (EC 2.7.1.1, 2.7.1.4), encoded by k141_18_119 or k141_38_3 or k141_45_413 or k141_48_193.
- D-Fructose 6-phosphate + H2O -> D-Fructose + Phosphate in the cytosol. D-fructose 6-phosphate phosphatase, encoded by k141_32_36 or k141_49_63.
- D-Mannose 6-phosphate <-> D-Fructose 6-phosphate in the cytosol. Mannose-6-phosphate isomerase (EC 5.3.1.8), encoded by k141_45_61 or k141_48_93 or k141_56_205.
- H2O + Maltoheptaose -> D-Glucose + Maltohexaose in the cytosol. Maltodextrin glucosidase (maltoheptaose) (EC 3.2.1.20), encoded by k141_42_77 or k141_45_286.
- H2O + Maltohexaose -> D-Glucose + Maltopentaose in the cytosol. Maltodextrin glucosidase (maltohexaose) (EC 3.2.1.20), encoded by k141_42_77 or k141_45_286.
- Maltose + Maltopentaose -> D-Glucose + Maltohexaose in the cytosol. Amylomaltase (maltopentaose) (EC 2.4.1.25), encoded by k141_56_360.
- Maltohexaose + Phosphate <-> D-Glucose 1-phosphate + Maltopentaose in the cytosol. Maltodextrin phosphorylase (maltohexaose) (EC 2.4.1.1), encoded by k141_18_309.
- Maltopentaose + Phosphate <-> D-Glucose 1-phosphate + Maltotetraose in the cytosol. Maltodextrin phosphorylase (maltopentaose) (EC 2.4.1.1), encoded by k141_18_309.
- Maltoheptaose + Phosphate <-> D-Glucose 1-phosphate + Maltohexaose in the cytosol. Maltodextrin phosphorylase (maltoheptaose) (EC 2.4.1.1), encoded by k141_18_309.
- D-Glucose 1-phosphate <-> D-Glucose 6-phosphate in the cytosol. Phosphoglucomutase (EC 5.4.2.2, 5.4.2.5, 5.4.2.8), encoded by k141_21_474 or k141_31_44 or k141_55_53 or k141_56_345 or k141_56_406.
- Alpha-D-Galactose 1-phosphate + UDPglucose <-> D-Glucose 1-phosphate + UDPgalactose in the cytosol. UDPglucose--hexose-1-phosphate uridylyltransferase (EC 2.7.7.12), no gene assigned.
- UDPglucose <-> UDPgalactose in the cytosol. UDPglucose 4-epimerase (EC 5.1.3.2), encoded by k141_18_177 or k141_21_427 or k141_3_87 or k141_45_92 or k141_5_431.
- Maltose + Maltotetraose -> D-Glucose + Maltopentaose in the cytosol. Amylomaltase (maltotetraose) (EC 2.4.1.25), encoded by k141_56_360.
- H2O + Maltopentaose -> D-Glucose + Maltotetraose in the cytosol. Maltodextrin glucosidase (maltopentaose) (EC 3.2.1.20, 3.2.1.74), encoded by k141_42_77 or k141_45_286.
- H2O + Maltotetraose -> D-Glucose + Maltotriose in the cytosol. Maltodextrin glucosidase (maltotetraose), encoded by k141_42_77 or k141_45_286.
- Maltose + Maltotriose -> D-Glucose + Maltotetraose in the cytosol. Amylomaltase (maltotriose) (EC 2.4.1.25), encoded by k141_56_360.
- H2O + Maltotriose -> D-Glucose + Maltose in the cytosol. Maltodextrin glucosidase (maltotriose) (EC 3.2.1.20), encoded by k141_42_77 or k141_45_286.
- Trehalose <-> Maltose in the cytosol. Maltose trehalose isomerase (EC 5.4.99.16), encoded by k141_45_338.
- 1,4-alpha-D-glucan -> Maltohexaose in the periplasm. Alpha-amylase (periplasm), encoded by k141_45_372.
- N-acetylmuramate 6-phosphate + H2O -> N-Acetyl-D-glucosamine 6-phosphate + D-Lactate in the cytosol. N-acetylmuramate 6-phosphate hydrolase (EC 4.2.1.126), encoded by k141_21_66.
- N-Acetyl-D-glucosamine 6-phosphate + H2O -> Acetate + D-Glucosamine 6-phosphate in the cytosol. N-acetylglucosamine-6-phosphate deacetylase (EC 3.5.1.25), encoded by k141_45_1 or k141_45_190.
- D-Glucosamine 6-phosphate + H2O -> D-Fructose 6-phosphate + Ammonium in the cytosol. Glucosamine-6-phosphate deaminase (EC 3.5.99.6), encoded by k141_14_119.
- N-Acetylneuraminate -> N-Acetyl-D-mannosamine + Pyruvate in the cytosol. N-Acetylneuraminate lyase (EC 4.1.3.3), encoded by k141_37_29 or k141_48_194.
- Methylisocitrate <-> Pyruvate + Succinate in the cytosol. Methylisocitrate lyase (EC 4.1.3.30), encoded by k141_5_27.
- 3-Methylbutanoic acid + Succinyl-CoA <-> Isovaleryl-CoA + Succinate in the cytosol. 3-oxoacid CoA-transferase (Succinyl-CoA: 3-methylbutanoate), encoded by k141_10_77.
- FAD + Isovaleryl-CoA <-> 3-Methylbut-2-enoyl-CoA + FADH2 in the cytosol. 3-Methylbutanoyl-CoA:(acceptor) 2,3-oxidoreductase (EC 1.3.8.4, 1.3.8.7, 1.3.99.10), encoded by k141_3_28.
- Propanoyl-CoA + Succinate -> Propionate (n-C3:0) + Succinyl-CoA in the cytosol. Propanoyl-CoA: succinate CoA-transferase (EC 2.8.3.1), encoded by k141_10_77.
- ATP + CoA + Propionate (n-C3:0) -> ADP + Phosphate + Propanoyl-CoA in the cytosol. Acetate-CoA ligase (ADP-forming) (EC 6.2.1.13), encoded by k141_21_152.
- H2O + Oxaloacetate + Propanoyl-CoA -> 2-Methylcitrate + CoA + H+ in the cytosol. 2-methylcitrate synthase (EC 2.3.3.5), encoded by k141_56_286.
- 2-Methylcitrate -> Cis-2-Methylaconitate + H2O in the cytosol. 2-methylcitrate dehydratase (EC 4.2.1.79), no gene assigned.
- Cis-2-Methylaconitate + H2O <-> Methylisocitrate in the cytosol. 2-methylisocitrate dehydratase (EC 4.2.1.99), encoded by k141_56_288.
- Phosphate + Propanoyl-CoA -> CoA + Propanoyl phosphate in the cytosol. Phosphate acetyltransferase (EC 2.3.1.222, 2.3.1.8), encoded by k141_21_117 or k141_56_156.
- ADP + Propanoyl phosphate <-> ATP + Propionate (n-C3:0) in the cytosol. Propionate kinase (EC 2.7.2.15), encoded by k141_21_118.
- Succinyl-CoA -> (S)-Methylmalonyl-CoA in the cytosol. Methylmalonyl-CoA mutase, encoded by k141_56_332.
- H+ + (S)-Methylmalonyl-CoA -> CO2 + Propanoyl-CoA in the cytosol. Methylmalonyl-CoA decarboxylase (EC 4.1.1.41, 4.1.1.9), encoded by k141_48_59.
- (R)-Methylmalonyl-CoA <-> (S)-Methylmalonyl-CoA in the cytosol. Methylmalonyl-CoA epimerase (EC 5.1.99.1), encoded by k141_45_365.
- Succinyl-CoA -> (R)-Methylmalonyl-CoA in the cytosol. Methylmalonyl-CoA mutase (EC 5.4.99.2), encoded by k141_56_332 or (k141_56_332 and k141_56_333).
- D-Glyceraldehyde + H+ + NADH <-> Glycerol + NAD+ in the cytosol. Alcohol dehydrogenase (glycerol) (EC 1.1.1.21, 1.1.1.72), encoded by k141_49_86 or k141_55_21.
- ATP + Glycerol -> ADP + Glycerol 3-phosphate + H+ in the cytosol. Glycerol kinase (EC 2.7.1.30), encoded by k141_55_23.
- Glycerol 3-phosphate + NADP+ <-> Dihydroxyacetone phosphate + H+ + NADPH in the cytosol. Glycerol-3-phosphate dehydrogenase (NADP) (EC 1.1.1.94), encoded by k141_56_342.
- Dihydroxyacetone phosphate + H2O -> Dihydroxyacetone + Phosphate in the cytosol. Alkaline phosphatase (EC 3.1.3.1, 3.1.3.2), encoded by k141_21_119 or k141_38_8 or k141_45_24.
- Dihydroxyacetone + Phosphoenolpyruvate -> Dihydroxyacetone phosphate + Pyruvate in the cytosol. Dihydroxyacetone phosphotransferase (EC 2.7.1.121), encoded by k141_18_134.
- L-Fuculose 1-phosphate <-> Dihydroxyacetone phosphate + L-Lactaldehyde in the cytosol. L-fuculose 1-phosphate aldolase (EC 4.1.2.17), no gene assigned.
- L-Rhamnulose 1-phosphate <-> Dihydroxyacetone phosphate + L-Lactaldehyde in the cytosol. Rhamnulose-1-phosphate aldolase (EC 4.1.2.19), encoded by k141_55_23.
- D-Tagatose 1,6-biphosphate <-> Dihydroxyacetone phosphate + Glyceraldehyde 3-phosphate in the cytosol. Tagatose-bisphosphate aldolase (EC 4.1.2.40), encoded by k141_45_376.
- H+ + L-Lactaldehyde + NADH <-> (S)-Propane-1,2-diol + NAD+ in the cytosol. Lacaldehyde reductase (S-propane-1,2-diol forming) (EC 1.1.1.77), encoded by k141_49_86 or k141_55_21.
- Glycerol 3-phosphate + H2O -> Glycerol + Phosphate in the cytosol. Glycerol-3-phosphatase (EC 3.1.3.2, 3.1.3.21), encoded by k141_49_63.
- Butanol + NAD+ <-> Butanal + H+ + NADH in the cytosol. Alcohol dehydrogenase (butanol) (EC 1.1.1.-), encoded by k141_55_21.
- Butanal + H2O + NAD+ -> Butyrate (n-C4:0) + 2 H+ + NADH in the cytosol. Aldehyde dehydrogenase (butanal, NAD), no gene assigned.
- Acetyl-CoA + Butyrate (n-C4:0) -> Acetate + Butanoyl-CoA in the cytosol. Acetyl-CoA:butyrate-CoA transferase (EC 2.8.3.8), no gene assigned.
- H2O + NADP+ + Propanal -> 2 H+ + NADPH + Propionate (n-C3:0) in the cytosol. Aldehyde dehydrogenase (propanal, NADP), encoded by k141_18_236.
- Allantoate + 2 H2O + 2 H+ -> CO2 + 2 Ammonium + (-)-Ureidoglycolate in the cytosol. Allantoate amidohydrolase (EC 3.5.3.9), no gene assigned.
- D Arabinose <-> D-Ribulose in the cytosol. L-fucose isomerase (EC 5.3.1.3), encoded by k141_55_20.
- L-Arabinose <-> L-Ribulose in the cytosol. L-arabinose isomerase (EC 5.3.1.4, 5.3.1.5), no gene assigned.
- ATP + L-Ribulose -> ADP + H+ + L-Ribulose 5-phosphate in the cytosol. L-ribulokinase (L-ribulose) (EC 2.7.1.16), encoded by k141_63_75.
- L-Ribulose 5-phosphate <-> D-Xylulose 5-phosphate in the cytosol. L-ribulose-phosphate 4-epimerase (EC 5.1.3.4), encoded by k141_56_410.
- Cyclic diguanosine monophosphate + H2O -> 5-Phosphoguanylyl(3->5)guanosine + H+ in the cytosol. 3,5-cyclic-nucleotide phosphodiesterase, encoded by k141_21_205 or k141_21_94 or k141_32_45 or k141_48_28 or k141_5_432.
- 2,5-diketo-D-gluconate + H+ + NADPH -> 2-Dehydro-L-gulonate + NADP+ in the cytosol. 2,5-diketo-D-gluconate reductase, encoded by k141_5_372 or k141_5_392.
- 2-Dehydro-L-gulonate + H+ + NADH -> D-Gluconate + NAD+ in the cytosol. 2-Dehydro-L-gulonate reductase to gluconate (NADH), encoded by k141_31_63.
- 2-Dehydro-L-gulonate + H+ + NADPH -> D-Gluconate + NADP+ in the cytosol. 2-Dehydro-L-gulonate reductase to gluconate (NADPH), encoded by k141_31_63.
- 2-Dehydro-L-gulonate + H+ + NADH -> L-Idonate + NAD+ in the cytosol. 2-dehydro-L-gulonate reductase (NADH), encoded by k141_31_63.
- 2-Dehydro-L-gulonate + H+ + NADPH -> L-Idonate + NADP+ in the cytosol. 2-dehydro-L-gulonate reductase (NADPH), encoded by k141_31_63.
- 2,5-diketo-D-gluconate + H+ + NADH -> 5-Dehydro-D-gluconate + NAD+ in the cytosol. 2,5-diketo-D-gluconate reductase (NADH), encoded by k141_31_63.
- 2,5-diketo-D-gluconate + H+ + NADPH -> 5-Dehydro-D-gluconate + NADP+ in the cytosol. 2,5-diketo-D-gluconate reductase (NADPH) (EC 1.1.1.215), encoded by k141_31_63.
- ATP + Deoxyribose -> 2-Deoxy-D-ribose 5-phosphate + ADP + H+ in the cytosol. Deoxyribokinase (EC 2.7.1.15), encoded by k141_45_413.
- 2-Deoxy-D-ribose 5-phosphate -> Acetaldehyde + Glyceraldehyde 3-phosphate in the cytosol. Deoxyribose-phosphate aldolase (EC 4.1.2.4), encoded by k141_10_138.
- Acetaldehyde + H2O + NADP+ -> Acetate + 2 H+ + NADPH in the cytosol. Aldehyde dehydrogenase (acetaldehyde, NADP) (EC 1.2.1.-, 1.2.1.4, 1.2.1.5), encoded by k141_18_236 or k141_48_98.
- D-tartrate -> H2O + Oxaloacetate in the cytosol. D(-)-tartrate dehydratase (EC 4.2.1.81), encoded by k141_21_285.
- D-Fructose 1-phosphate + H2O -> D-Fructose + Phosphate in the cytosol. D-fructose 1-phosphate phosphatase, encoded by k141_32_36 or k141_49_63.
- L-Fucose <-> L-fuculose in the cytosol. L-fucose isomerase (EC 5.3.1.3), encoded by k141_55_20.
- ATP + L-fuculose -> ADP + L-Fuculose 1-phosphate + H+ in the cytosol. L-fuculokinase (EC 2.7.1.51), no gene assigned.
- H2O + Sucrose 6-phosphate -> D-Fructose + D-Glucose 6-phosphate in the cytosol. Beta-fructofuranosidase (EC 3.2.1.26), encoded by k141_10_3 or k141_45_415.
- Glycerol 2-phosphate + H2O -> Glycerol + Phosphate in the cytosol. Glycerol-2-phosphate phosphatase (EC 3.1.3.19), encoded by k141_8_55.
- Glycerol 2-phosphate + H2O -> Glycerol + Phosphate in the periplasm. Glycerol 2-phosphate phosphatase (periplasmic) (EC 3.1.3.19), encoded by k141_38_8.
- Beta D-Galactose -> D-Galactose in the periplasm. Aldose-1-epimerase (EC 5.1.3.3), encoded by k141_21_7.
- H2O + Melibiose -> D-Galactose + D-Glucose in the cytosol. A-galactosidase (melibiose) (EC 3.2.1.22), encoded by k141_21_171 or k141_42_77.
- ATP + D-Galactose <-> ADP + Alpha-D-Galactose 1-phosphate + H+ in the cytosol. Galactokinase (EC 2.7.1.6), encoded by k141_48_90.
- D-Galacturonate <-> D-Tagaturonate in the cytosol. Glucuronate isomerase (D-galacturonate) (EC 5.3.1.12), encoded by k141_63_44.
- Hydroxypyruvate <-> 2-Hydroxy-3-oxopropanoate in the cytosol. Hydroxypyruvate isomerase (EC 5.3.1.22), no gene assigned.
- H+ + Hydroxypyruvate + NADH -> (R)-Glycerate + NAD+ in the cytosol. Hydroxypyruvate reductase (NADH) (EC 1.1.1.26, 1.1.1.29, 1.1.1.81), encoded by k141_15_38 or k141_31_63 or k141_32_58 or k141_5_159.
- H+ + Hydroxypyruvate + NADPH -> (R)-Glycerate + NADP+ in the cytosol. Hydroxypyruvate reductase (NADPH) (EC 1.1.1.79, 1.1.1.81), encoded by k141_31_63 or k141_32_58 or k141_5_159.
- H2O + Lactose -> D-Galactose + D-Glucose in the cytosol. B-galactosidase (EC 3.2.1.108, 3.2.1.23), encoded by k141_21_345 or k141_45_322 or k141_8_38.
- H2O + Lactose -> D-Galactose + D-Glucose in the periplasm. B-galactosidase (EC 3.2.1.108, 3.2.1.23), encoded by k141_21_39 or k141_8_38.
- D-Malate + NAD+ -> CO2 + NADH + Pyruvate in the cytosol. Malate decarboxylating oxidoreductase (decarboxylating) (EC 1.1.1.83), encoded by k141_3_91.
- D-Mannonate + NAD+ <-> D-Fructuronate + H+ + NADH in the cytosol. Mannonate oxidoreductase (EC 1.1.1.57), no gene assigned.
- D-Glucuronate <-> D-Fructuronate in the cytosol. Glucuronate isomerase (D-glucuronate) (EC 5.3.1.12), encoded by k141_63_44.
- H2O + 2(alpha-D-Mannosyl-6-phosphate)-D-glycerate -> (R)-Glycerate + D-Mannose 6-phosphate in the cytosol. 2-O-alpha-mannosyl-6-phosphate-D-glycerate hydrolase (EC 3.2.1.170), encoded by k141_55_100.
- H2O + D-Mannose 6-phosphate -> D-Mannose + Phosphate in the cytosol. Mannose 6-phosphate phosphatase, encoded by k141_32_36 or k141_49_63.
- ATP + D-Mannose -> ADP + H+ + D-Mannose 6-phosphate in the cytosol. Hexokinase (D-mannose:ATP) (EC 2.7.1.1, 2.7.1.7), encoded by k141_18_119.
- D-Mannose 1-phosphate <-> D-Mannose 6-phosphate in the cytosol. Phosphomannomutase (EC 5.4.2.8), encoded by k141_31_44 or k141_31_86 or k141_56_406.
- H2O + 1-O-methyl-Beta-D-glucuronate -> D-Glucuronate + Methanol in the cytosol. 1-O-Methyl-Beta-D-glucuronidase, encoded by k141_5_161.
- Methanol + NAD+ <-> Formaldehyde + H+ + NADH in the cytosol. Alcohol dehydrogenase (methanol) (EC 1.1.1.244), encoded by k141_49_123 or k141_49_86 or k141_55_21.
- D-Mannonate -> 2-Dehydro-3-deoxy-D-gluconate + H2O in the cytosol. D-mannonate hydrolyase (EC 4.2.1.8), encoded by k141_32_16.
- 2-Dehydro-3-deoxy-D-gluconate + ATP -> 2-Dehydro-3-deoxy-D-gluconate 6-phosphate + ADP + H+ in the cytosol. 2-dehydro-3-deoxygluconokinase (EC 2.7.1.178, 2.7.1.45), encoded by k141_18_287.
- 2-Oxobutanoate + CoA -> Formate + Propanoyl-CoA in the cytosol. 2-Oxobutanoate formate lyase (EC 2.3.1.54), encoded by k141_49_39 or k141_8_48 or k141_8_49 or (k141_49_39 and k141_49_40) or (k141_8_48 and k141_8_49).
- ATP + D-Tagatose 6-phosphate -> ADP + H+ + D-Tagatose 1,6-biphosphate in the cytosol. Phosphofructokinase (EC 2.7.1.11, 2.7.1.144, 2.7.1.56), encoded by k141_32_53 or k141_56_282.
- H+ + D-Lactaldehyde + NADPH -> (R)-Propane-1,2-diol + NADP+ in the cytosol. Propane-1,2-diol:NADP+ 1-oxidoreductase (EC 1.1.1), encoded by k141_21_433 or k141_30_21 or k141_5_372.
- Alpha-D-Ribose 1-phosphate <-> Alpha-D-Ribose 5-phosphate in the cytosol. Phosphopentomutase (EC 5.4.2.2, 5.4.2.7), encoded by k141_31_44 or k141_56_406.
- H2O + Alpha-D-Ribose 5-phosphate -> Phosphate + D-Ribose in the cytosol. Ribose 5-phosphate phosphatase, encoded by k141_32_36 or k141_49_63.
- ATP + D-Ribose -> ADP + H+ + Alpha-D-Ribose 5-phosphate in the cytosol. Ribokinase (EC 2.7.1.15), encoded by k141_45_413.
- H2O + Alpha-D-Ribose 5-phosphate -> Phosphate + D-Ribose in the periplasm. Ribose 5-phosphate phosphatase, encoded by k141_38_8.
- L-Rhamnose <-> L-Rhamnulose in the cytosol. L-rhamnose isomerase (EC 5.3.1.14), no gene assigned.
- ATP + L-Rhamnulose -> ADP + H+ + L-Rhamnulose 1-phosphate in the cytosol. Rhamnulokinase (EC 2.7.1.5), encoded by k141_55_23.
- H2O + Sucrose -> D-Fructose + D-Glucose in the cytosol. Sucrose hydrolyzing enzyme (EC 2.4.1.10, 2.4.1.4, 2.4.1.9, 3.2.1.10, 3.2.1.20, 3.2.1.26, 3.2.1.48), encoded by k141_10_3 or k141_45_286.
- H2O + Alpha,alpha'-Trehalose 6-phosphate -> D-Glucose 6-phosphate + D-Glucose in the cytosol. Trehalose-6-phosphate hydrolase (EC 3.2.1.122, 3.2.1.93), encoded by k141_45_338 or k141_45_372 or k141_45_381.
- H2O + UDPglucose -> D-Glucose 1-phosphate + 2 H+ + UMP in the periplasm. UDPglucose pyrophosphohydrolase (EC 3.6.1.45, 3.6.1.8, 3.6.1.9), encoded by k141_21_185.
- FAD + Pentanoyl-CoA <-> FADH2 + Pent-2-enoyl-CoA in the cytosol. Acyl-CoA dehydrogenase (pentanoyl-CoA), encoded by k141_3_28.
- D-Xylose <-> D-Xylulose in the cytosol. Xylose isomerase (EC 5.3.1.5), encoded by k141_63_74.
- ATP + D-Xylulose -> ADP + H+ + D-Xylulose 5-phosphate in the cytosol. Xylulokinase (EC 2.7.1.17), encoded by k141_63_75.
- ATP + CoA + Phenylacetic acid -> AMP + Phenylacetyl-CoA + Diphosphate in the cytosol. Phenylacetate-CoA ligase (EC 6.2.1.30), encoded by k141_18_205.
- H2O + Phenylacetyl-CoA -> CoA + H+ + Phenylacetic acid in the cytosol. Phenylacetyl-CoA thioesterase, no gene assigned.

Genes: k141_18_236, k141_31_63, k141_10_119, k141_45_286, k141_45_372, k141_21_152, k141_21_66, k141_37_29, k141_48_194, k141_45_1, k141_45_190, k141_49_123, k141_49_86, k141_55_21, k141_48_98, k141_21_119, k141_38_8, k141_45_24, k141_56_360, k141_55_20, k141_21_205, k141_21_94, k141_32_45, k141_48_28, k141_5_432, k141_18_287, k141_18_134, k141_5_372, k141_5_392, k141_45_413, k141_10_138, k141_21_285, k141_32_36, k141_49_63, k141_10_3, k141_45_415, k141_8_55, k141_56_342, k141_14_119, k141_48_90, k141_21_7, k141_21_171, k141_42_77, k141_55_23, k141_32_70, k141_63_44, k141_18_119, k141_38_3, k141_48_193, k141_15_38, k141_32_58, k141_5_159, k141_21_345, k141_45_322, k141_8_38, k141_21_39, k141_3_91, k141_45_61, k141_48_93, k141_56_205, k141_55_100, k141_3_28, k141_5_27, k141_56_286, k141_5_161, k141_56_288, k141_18_309, k141_48_59, k141_45_365, k141_56_332, k141_56_333, k141_32_16, k141_45_338, k141_49_39, k141_8_48, k141_8_49, k141_49_40, k141_10_77, k141_18_205, k141_32_53, k141_56_282, k141_21_474, k141_31_44, k141_55_53, k141_56_345, k141_56_406, k141_31_86, k141_21_118, k141_21_433, k141_30_21, k141_21_117, k141_56_156, k141_63_75, k141_56_410, k141_45_376, k141_45_381, k141_18_177, k141_21_427, k141_3_87, k141_45_92, k141_5_431, k141_21_185, k141_63_74